Pyruvate metabolism in Salmonella enterica subsp. enterica serovar Typhimurium str. LT2
Subsystem of Published model STM_v1_0, a genome-scale metabolic model of Salmonella enterica subsp. enterica serovar Typhimurium str. LT2. It holds 12 reactions and 38 genes.
The model file names no subsystems; reactions are grouped by the subsystem or pathway that their identifiers have in BiGG, VMH, KEGG or MetaCyc, so a group may be only a fragment of its pathway.

1. acetate kinase (ACKr), EC 2.7.2.1, 2.7.2.15
   Acetate + ATP ⇌ Acetyl-phosphate + ADP  (cytosol)
   Genes: tdcD [STM3242] or ackA [STM2337] or purT [STM1883]

2. phosphotransacetylase (PTAr), EC 2.3.1.8
   Acetyl-CoA + Phosphate ⇌ Acetyl-phosphate + Coenzyme-A  (cytosol)
   Genes: pta [STM2338] or eutD [STM2466]

3. acetaldehyde dehydrogenase acetylating (ACALD), EC 1.2.1.10
   Acetaldehyde + Coenzyme-A + Nicotinamide-adenine-dinucleotide ⇌ Acetyl-CoA + H + Nicotinamide-adenine-dinucleotide--reduced  (cytosol)
   Genes: adhE [STM1749] or eutE [STM2463]

4. D lactate dehydrogenase (LDH_D), EC 1.1.1.28
   D-Lactate + Nicotinamide-adenine-dinucleotide ⇌ H + Nicotinamide-adenine-dinucleotide--reduced + Pyruvate  (cytosol)
   Genes: dld [STM2167] or ldhA [STM1647]

5. alcohol dehydrogenase Propanal (ALCDPPAL)
   H + Nicotinamide-adenine-dinucleotide--reduced + Propanal ⇌ Nicotinamide-adenine-dinucleotide + 1-Propanol  (cytosol)
   Genes: pduQ [STM2052]

6. alcohol dehydrogenase ethanol (ALCD2x), EC 1.1.1.1, 1.1.1.71
   Ethanol + Nicotinamide-adenine-dinucleotide ⇌ Acetaldehyde + H + Nicotinamide-adenine-dinucleotide--reduced  (cytosol)
   Genes: STM1627 or adhP [STM1567] or adhE [STM1749] or eutG [STM2461]

7. pyruvate formate lyase (PFL), EC 2.3.1.54
   Coenzyme-A + Pyruvate → Acetyl-CoA + Formate  (cytosol)
   Genes: (pflA [STM0970] and pflB [STM0973]) or (pflA [STM0970] and tdcE [STM3241]) or (pflD [STM4114] and pflC [STM4115]) or (pflF [STM0843] and pflE [STM0844])

8. Formate hydrogen lyase (FHL)
   Formate + H → CO2 + H2  (cytosol)
   Genes: fdhF [STM4285] and (hycG [STM2847] and hycF [STM2848] and hycE [STM2849] and hycD [STM2850] and hycC [STM2851] and hycB [STM2852]) Closed in the default model.

9. Pyruvate flavodoxin oxidoreductase (PFOR), EC 1.2.7.-, 1.2.7.1
   Coenzyme-A + flavodoxin-oxidized + H + Pyruvate → Acetyl-CoA + CO2 + flavodoxin-reduced  (cytosol)
   Genes: (fldA [STM0694] and nifJ [STM1651]) or (fldB [STM3045] and nifJ [STM1651])

10. acetyl CoA synthetase (ACS), EC 6.2.1.1
   Acetate + ATP + Coenzyme-A → Acetyl-CoA + AMP + Diphosphate  (cytosol)
   Genes: acs [STM4275]

11. oxaloacetate decarboxylase (OAADC), EC 1.1.1.38, 1.1.1.40, 4.1.1.3
   H + Oxaloacetate → CO2 + Pyruvate  (cytosol)
   Genes: eda [STM1884]

12. oxaloacetate decarboxylase sodium pump (OAADCS)
   H [cytosol] + 2 Sodium [cytosol] + Oxaloacetate [cytosol] → CO2 [cytosol] + 2 Sodium [periplasm] + Pyruvate [cytosol]
   Genes: (STM0054 and STM0055 and STM0056) or (oadB [STM3351] and oadA [STM3352] and oadG [STM3353])